The Consensus Genome-Scale Metabolic Model of Yeast (hongzhonglu/digital_cell_course): Folate biosynthesis
Organism: Saccharomyces cerevisiae S288C
9 reactions and 7 genes.

- chorismate + L-glutamine => 4-amino-4-deoxychorismate + L-glutamate in the cytoplasm. 4-amino-4-deoxychorismate synthase (EC 2.6.1.85), encoded by ABZ1. KEGG R01716; MetaNetX MNXR95440.
- 4-amino-4-deoxychorismate => 4-aminobenzoate + H+ + pyruvate in the cytoplasm. 4-aminobenzoate synthase (EC 4.1.3.38), encoded by ABZ2. KEGG R05553; MetaNetX MNXR95436.
- 7,8-dihydropteroate + ATP + L-glutamate => ADP + dihydrofolic acid + H+ + phosphate in the cytoplasm. dihydrofolate synthase (EC 6.3.2.12), encoded by FOL3. PMID 11731153. KEGG R02237; MetaNetX MNXR140043. MetaNetX ID curated (PR #220)
- dihydrofolic acid + H+ + NADPH => NADP(+) + THF in the cytoplasm. dihydrofolate reductase (EC 1.5.1.3), encoded by DFR1. KEGG R00939; MetaNetX MNXR97401.
- 7,8-dihydroneopterin => 2-amino-6-(hydroxymethyl)-7,8-dihydropteridin-4-ol + glycolaldehyde in the mitochondrion. dihydroneopterin aldolase (EC 2.5.1.15, 2.7.6.3, 4.1.2.25), encoded by FOL1. KEGG R03504; MetaNetX MNXR97415.
- 2-amino-6-(hydroxymethyl)-7,8-dihydropteridin-4-ol + 4-aminobenzoate => 7,8-dihydropteroate + H2O in the mitochondrion. dihydropteroate synthase (EC 2.5.1.15, 2.7.6.3, 4.1.2.25), encoded by FOL1. KEGG R03066; MetaNetX MNXR140386. MetaNetX ID curated (PR #220)
- GTP + H2O => 7,8-dihydroneopterin 3'-triphosphate + formate + H+ in the cytoplasm. GTP cyclohydrolase I (EC 3.5.4.16), encoded by FOL2. KEGG R00424; MetaNetX MNXR100453.
- 7,8-dihydroneopterin 3'-triphosphate + H2O => 7,8-dihydroneopterin 3'-phosphate + diphosphate + H+ in the cytoplasm. dihydroneopterin triphosphate pyrophosphatase, no gene assigned. KEGG R04638; MetaNetX MNXR97680.
- 7,8-dihydroneopterin 3'-phosphate + H2O => 7,8-dihydroneopterin + phosphate in the cytoplasm. dihydroneopterin monophosphate dephosphorylase (EC 3.6.-.-), encoded by GET3. KEGG R04621; MetaNetX MNXR126238. MetaNetX ID curated (PR #220)